Arabinose Metabolism in Komagataella pastoris
Subsystem of Pichia pastoris GEM model (genmnz/ashry), a genome-scale metabolic model of Komagataella pastoris. It holds 4 reactions.

- NADP + D-Arabinose -> H+ + NADPH + D-Arabinono-1,4-lactone in the cytosol. D-arabinose 1-dehydrogenase (NADP) (EC 1.1.1.117), no gene assigned.
- Oxygen + D-Arabinono-1,4-lactone <-> H2O2 + D-erythro-Ascorbate in the cytosol. D-arabinono-1,4-lactone oxidase (EC 1.1.3.37), no gene assigned.
- NAD+ + D-Arabinose -> H+ + NADH + D-Arabinono-1,4-lactone in the cytosol. D-arabinose 1-dehydrogenase (NAD-dependent) (EC 1.1.1.117), no gene assigned.
- H+ + NADPH + L-Arabinose -> NADP + L-Arabinitol in the cytosol. arabinose reductase (EC 1.1.1.21), no gene assigned.